2702.487 (emmamglass/bacterialvaginosis_interactions): Sphingolipid metabolism
Organism: Gardnerella vaginalis
5 reactions and 2 genes.
The model file names no subsystems; reactions are grouped by the subsystem or pathway that their identifiers have in BiGG, VMH, KEGG or MetaCyc, so a group may be only a fragment of its pathway.
Gene identifiers with a prefix, such as bbf:BBB_0459, appear to be sequence matches in KEGG and can belong to other species.

1. R06099 (rxn15402_c), EC 3.2.1.23
   LacCer + H2O <=> alpha-D-Galactose + Glucocerebroside  (cytosol)
   Genes: bbf:BBB_0459

2. Sulfatide sulfohydrolase (rxn06798_c), EC 3.1.6.1, 3.1.6.8
   Sulfatide + H2O <=> Cerebroside + Sulfate + H+  (cytosol)
   Genes: vir:X953_15095

3. Sphinganine:NADP+ 3-oxidoreductase (rxn02134_c), EC 1.1.1.102
   Sphinganine + NADP <=> 3-Dehydrosphinganine + NADPH + H+  (cytosol)

4. 3-oxosphinganine synthetase (rxn27106_c), EC 2.3.1.50
   L-Serine + H+ + Palmitoyl-CoA <=> CoA + CO2 + 3-Dehydrosphinganine  (cytosol)

5. ATP:sphinganine 1-phosphotransferase (rxn02133_c), EC 2.7.1.91
   Sphinganine + ATP <=> ADP + H+ + Sphinganine 1-phosphate  (cytosol)